One subsystem of Path2Models BMID000000140483, a genome-scale metabolic model of Yersinia pseudotuberculosis serotype IB (strain PB1/+): 28 reactions and 66 genes.
The model assigns no subsystems; reactions are grouped by the KEGG pathway of their KEGG reaction, so a group may be only a fragment of its pathway. Arrows are two-way because the pipeline did not curate directions.

1. Succinate:CoA ligase (ADP-forming), EC 6.2.1.4, 6.2.1.5
   ADP + phosphate + succinyl-CoA(5-) ⇌ CoA + succinate(2-) + ATP  (intracellular)
   Genes: YPTS_1226 or YPTS_1227

2. Succinate:(acceptor) oxidoreductase, EC 1.3.5.1, 1.3.99.1
   H(+) + succinate(2-) + FAD ⇌ H(+) + FADH2 + fumarate(2-)  (intracellular)
   Genes: YPTS_0436 or YPTS_0437 or YPTS_0438 or YPTS_0439 or YPTS_1220 or YPTS_1221 or YPTS_1222 or YPTS_1223

3. (S)-malate hydro-lyase (fumarate-forming), EC 4.2.1.2
   H2O + fumarate(2-) ⇌ (S)-malate  (intracellular)
   Genes: YPTS_0831 or YPTS_2257 or MetaCyc_GHIH_2381_MONOMER

4. (S)-malate:NAD+ oxidoreductase, EC 1.1.1.299, 1.1.1.37, 1.1.1.38
   H(+) + NADH(2-) + oxaloacetate ⇌ NAD(+) + (S)-malate  (intracellular)
   Genes: YPTS_0490 or MetaCyc_GHIH_3073_MONOMER

5. succinyl-CoA:malate CoA-transferase, EC 2.8.3.-
   succinyl-CoA(5-) + (S)-malate ⇌ (S)-malyl-CoA + succinate(2-)  (intracellular)
   Genes: YPTS_1226 or YPTS_1227

6. (S)-3-Hydroxybutanoyl-CoA:NAD+ oxidoreductase, EC 1.1.1.157, 1.1.1.211, 1.1.1.35
   H(+) + NADH(2-) + acetoacetyl-CoA(4-) ⇌ (S)-3-hydroxybutanoyl-CoA(4-) + NAD(+)  (intracellular)
   Genes: YPTS_0283 or YPTS_2733

7. (S)-3-Hydroxybutanoyl-CoA hydro-lyase, EC 4.2.1.-, 4.2.1.116, 4.2.1.17, 4.2.1.55
   H2O + crotonoyl-CoA(4-) ⇌ (S)-3-hydroxybutanoyl-CoA(4-)  (intracellular)
   Genes: YPTS_0283 or YPTS_2733

8. 5-methyltetrahydrofolate:NAD+ oxidoreductase, EC 1.5.1.20
   H(+) + NADH(2-) + (6R)-5,10-methylenetetrahydrofolate ⇌ 5-methyltetrahydrofolate(2-) + NAD(+)  (intracellular)
   Genes: YPTS_0110 or YPTS_0369 or MetaCyc_GHIH_467_MONOMER or MetaCyc_GHIH_197_MONOMER

9. isocitrate hydro-lyase (cis-aconitate-forming), EC 4.2.1.3
   H2O + cis-aconitate(3-) ⇌ isocitrate(3-)  (intracellular)
   Genes: YPTS_0746 or YPTS_2213

10. Isocitrate:NADP+ oxidoreductase (decarboxylating), EC 1.1.1.42
   CO(2) + 2-oxoglutarate + NADPH ⇌ NADP(+) + isocitrate(3-)  (intracellular)
   Genes: YPTS_2510

11. 3-hydroxypropionate:NADP+ oxidoreductase, EC 1.1.1.-, 1.1.1.298
   H(+) + 3-oxopropanoate + NADPH ⇌ NADP(+) + 3-hydroxypropanoate  (intracellular)
   Genes: YPTS_2266 or YPTS_2269

12. 3-oxopropanoate:NADP+ oxidoreductase (CoA-malonylating), EC 1.2.1.-, 1.2.1.18, 1.2.1.75
   H(+) + malonyl-CoA(5-) + NADPH ⇌ CoA + 3-oxopropanoate + NADP(+)  (intracellular)
   Genes: YPTS_1126

13. 5,10-methylenetetrahydrofolate:NADP+ oxidoreductase, EC 1.5.1.5
   (6R)-5,10-methylenetetrahydrofolate + NADP(+) ⇌ (6R)-5,10-methenyltetrahydrofolate + NADPH  (intracellular)
   Genes: YPTS_1085 or MetaCyc_GHIH_1194_MONOMER

14. 5,10-Methenyltetrahydrofolate 5-hydrolase (decyclizing), EC 3.5.4.9, 6.3.4.3
   H2O + (6R)-5,10-methenyltetrahydrofolate ⇌ H(+) + 10-formyltetrahydrofolate(2-)  (intracellular)
   Genes: YPTS_1085 or MetaCyc_GHIH_1194_MONOMER

15. Formate:tetrahydrofolate ligase (ADP-forming), EC 3.5.4.9, 6.3.4.3
   ATP + formate + (6S)-5,6,7,8-tetrahydrofolate ⇌ 10-formyltetrahydrofolate(2-) + ADP + phosphate  (intracellular)
   Genes: YPTS_0321 or YPTS_1775 or YPTS_2901

16. formate:NADP+ oxidoreductase, EC 1.2.1.2, 1.2.1.43
   formate + NADP(+) ⇌ CO(2) + NADPH  (intracellular)
   Genes: YPTS_0424 or YPTS_4149 or YPTS_4150 or YPTS_4151 or YPTS_4152 or MetaCyc_GHIH_522_MONOMER or MetaCyc_GHIH_4293_MONOMER

17. phosphate:oxaloacetate carboxy-lyase (adding phosphate;phosphoenolpyruvate-forming), EC 4.1.1.31
   H(+) + oxaloacetate + phosphate ⇌ CO(2) + H2O + phosphoenolpyruvate  (intracellular)
   Genes: YPTS_0113 or YPTS_3958

18. pyruvate:ferredoxin 2-oxidoreductase (CoA-acetylating), EC 1.2.7.-, 1.2.7.1
   H(+) + CO(2) + reduced ferredoxin + acetyl-CoA(4-) ⇌ CoA + oxidized ferredoxin + pyruvate  (intracellular)
   Genes: YPTS_0124 or YPTS_0743 or YPTS_0744 or YPTS_0745 or YPTS_1509 or YPTS_2329

19. 2-oxoglutarate:ferredoxin oxidoreductase (decarboxylating), EC 1.2.7.3
   2 H(+) + CO(2) + 2 reduced ferredoxin + succinyl-CoA(5-) ⇌ CoA + 2 oxidized ferredoxin + 2-oxoglutarate  (intracellular)
   Genes: YPTS_0124 or YPTS_0745 or YPTS_1224 or YPTS_1225

20. ATP:pyruvate,water phosphotransferase, EC 2.7.9.2
   H2O + pyruvate + ATP ⇌ 2 H(+) + AMP + phosphoenolpyruvate + phosphate  (intracellular)
   Genes: YPTS_2393 or YPTS_2107 or YPTS_2380 or MetaCyc_GHIH_2520_MONOMER

21. Pyruvate:carbon-dioxide ligase (ADP-forming), EC 6.4.1.1
   pyruvate + ATP + bicarbonate ⇌ H(+) + oxaloacetate + ADP + phosphate  (intracellular)

22. acetyl-CoA:oxaloacetate C-acetyltransferase [(pro-S)-carboxymethyl-forming, ADP-phosphorylating], EC 2.3.3.8, 4.1.3.6
   CoA + citrate + ATP ⇌ acetyl-CoA(4-) + oxaloacetate + ADP + phosphate  (intracellular)
   Genes: YPTS_1219 or YPTS_1975

23. Acetate:CoA ligase (AMP-forming), EC 6.2.1.1
   diphosphate(3-) + AMP + acetyl-CoA(4-) ⇌ CoA + acetate + ATP  (intracellular)
   Genes: YPTS_0332 or MetaCyc_GHIH_430_MONOMER

24. ATP:acetate phosphotransferase, EC 2.7.2.1, 2.7.2.15
   acetyl phosphate(2-) + ADP ⇌ acetate + ATP  (intracellular)
   Genes: YPTS_2691 or MetaCyc_GHIH_2818_MONOMER

25. acetyl-CoA:phosphate acetyltransferase, EC 2.3.1.8
   CoA + acetyl phosphate(2-) ⇌ acetyl-CoA(4-) + phosphate  (intracellular)
   Genes: YPTS_2692 or MetaCyc_GHIH_2819_MONOMER

26. Acetyl-CoA:carbon-dioxide ligase (ADP-forming), EC 6.4.1.2
   H(+) + malonyl-CoA(5-) + ADP + phosphate ⇌ acetyl-CoA(4-) + ATP + bicarbonate  (intracellular)
   Genes: YPTS_2711 or YPTS_3107 or YPTS_3758 or YPTS_3759

27. citrate hydro-lyase (cis-aconitate-forming), EC 4.2.1.3, 4.2.1.4
   H2O + cis-aconitate(3-) ⇌ citrate  (intracellular)
   Genes: YPTS_0746 or YPTS_2213 or MetaCyc_GHIH_2337_MONOMER

28. 3-Hydroxypropionyl-CoA hydro-lyase, EC 4.2.1.116, 4.2.1.17
   H2O + acryloyl-CoA(4-) ⇌ 3-hydroxypropanoyl-CoA(4-)  (intracellular)
   Genes: YPTS_0283 or YPTS_2733

Genes: YPTS_0332, MetaCyc_GHIH_430_MONOMER, YPTS_1226, YPTS_1227, YPTS_0831, YPTS_2257, MetaCyc_GHIH_2381_MONOMER, YPTS_0746, YPTS_2213, MetaCyc_GHIH_2337_MONOMER, YPTS_0490, MetaCyc_GHIH_3073_MONOMER, YPTS_0283, YPTS_2733, YPTS_2266, YPTS_2269, YPTS_2692, MetaCyc_GHIH_2819_MONOMER, YPTS_2691, MetaCyc_GHIH_2818_MONOMER, YPTS_2510, YPTS_0113, YPTS_3958, YPTS_2393, YPTS_2107, YPTS_2380, MetaCyc_GHIH_2520_MONOMER, YPTS_2711, YPTS_3107, YPTS_3758, YPTS_3759, YPTS_1126, YPTS_0436, YPTS_0437, YPTS_0438, YPTS_0439, YPTS_1220, YPTS_1221, YPTS_1222, YPTS_1223, YPTS_0110, YPTS_0369, MetaCyc_GHIH_467_MONOMER, MetaCyc_GHIH_197_MONOMER, YPTS_1085, MetaCyc_GHIH_1194_MONOMER, YPTS_0321, YPTS_1775, YPTS_2901, YPTS_0124, YPTS_0743, YPTS_0744, YPTS_0745, YPTS_1509, YPTS_2329, YPTS_1219, YPTS_1975, YPTS_1224, YPTS_1225, YPTS_0424, YPTS_4149, YPTS_4150, YPTS_4151, YPTS_4152, MetaCyc_GHIH_522_MONOMER, MetaCyc_GHIH_4293_MONOMER

Subsystem: Carbon fixation pathways in prokaryotes